AGORA2 Enterococcus casseliflavus EC20: Fatty acid oxidation
Organism: Enterococcus casseliflavus EC20
17 reactions and 13 genes.

- H2O + O-Acylcarnitine <=> R total + L-Carnitine + H+ in the cytosol. O-Acylcarnitine acylhydrolase, encoded by ECBG_RS0109465.
- Acetyl-CoA + ATP + Bicarbonate => ADP + H+ + Malonyl-CoA + phosphate in the cytosol. Acetyl Coenzyme A Carboxylase (EC 6.4.1.2), encoded by ECBG_RS0111125.
- acyl carrier protein + Malonyl-CoA <=> CoA + Malonyl-[acyl-carrier protein] in the cytosol. Malonyl Coenzyme A-Acp Transacylase (EC 2.3.1.85), encoded by ECBG_RS0102510 or ECBG_RS0103350 or WP_015509571.1.
- Malonate + Acetyl-ACP <=> Acetate + Malonyl-[acyl-carrier protein] in the cytosol. acetyl-[acyl-carrier-protein]: malonateS-[acyl-carrier-protein]transferase, encoded by WP_015510371.1.
- acyl carrier protein + Acetyl-CoA <=> Acetyl-ACP + CoA in the cytosol. Acetyl Coenzyme A Acp Transacylase (EC 2.3.1.38), encoded by ECBG_RS0102520 and ECBG_RS0102500.
- H2O + Palmitoyl-CoA (n-C16:0CoA) => CoA + H+ + Hexadecanoate (n-C16:0) in the cytosol. fatty-acid-CoA thioesterase (hexadecanoate) (EC 3.1.2.2, 3.1.2.22), encoded by WP_015510366.1 or ECBG_RS0109135.
- H2O + Stearoyl-CoA (n-C18:0CoA) => CoA + H+ + octadecanoate (n-C18:0) in the cytosol. fatty-acid-CoA thioesterase (octadecanoate) (EC 3.1.2.2), encoded by ECBG_RS0109135 or WP_015510366.1.
- H2O + Octadecenoyl-CoA (n-C18:1CoA) => CoA + H+ + octadecenoate (n-C18:1) in the cytosol. fatty-acid-CoA thioesterase (octadecenoate), encoded by ECBG_RS0109135 or WP_015510366.1.
- H2O + alpha-Linolenoyl-CoA => CoA + H+ + alpha-linolenate in the cytosol. Palmitoyl Coenzyme A Hydrolase (EC 3.1.2.2), encoded by ECBG_RS0109135 or WP_015510366.1.
- H2O + timnodonyl coenzyme A => CoA + H+ + timnodonic acid C20:5, n-3 in the cytosol. Palmitoyl Coenzyme A Hydrolase (EC 3.1.2.2), encoded by ECBG_RS0109135 or WP_015510366.1.
- cervonyl coenzyme A + H2O => CoA + cervonic acid, C22:6 n-3 + H+ in the cytosol. Palmitoyl Coenzyme A Hydrolase (EC 3.1.2.2), encoded by WP_015510366.1 or ECBG_RS0109135.
- H2O + linoleic coenzyme A => CoA + H+ + linoleate in the cytosol. Palmitoyl Coenzyme A Hydrolase (EC 3.1.2.2), encoded by ECBG_RS0109135 or WP_015510366.1.
- H2O + gamma-linolenoyl-CoA(4-) => CoA + H+ + gamma-linolenate in the cytosol. Palmitoyl Coenzyme A Hydrolase (EC 3.1.2.2), encoded by WP_015510366.1 or ECBG_RS0109135.
- dihomo-gamma-linolenyl coenzyme A + H2O => CoA + dihomo-gamma-linolenic acid (n-6) + H+ in the cytosol. Palmitoyl Coenzyme A Hydrolase (EC 3.1.2.2), encoded by ECBG_RS0109135 or WP_015510366.1.
- arachidonoyl-CoA(4-) + H2O => arachidonate + CoA + H+ in the cytosol. Palmitoyl Coenzyme A Hydrolase (EC 3.1.2.2), encoded by ECBG_RS0109135 or WP_015510366.1.
- O2 + Palmitoyl-CoA (n-C16:0CoA) + All-trans-Retinol => Retinyl Palmitate + CoA + H2O in the cytosol. Palmitoyl-CoA:retinol O-acyltransferase, encoded by ECBG_RS0108215 or pta [WP_005228517.1].
- H2O + leukotriene C4(2-) <=> L-glutamate + Leukotriene D4 in the cytosol. (5-Glutamyl)-Peptide:Amino-Acid 5-Glutamyltransferase Arachidonic Acid Metabolism (EC 3.4.19.14), encoded by WP_015509592.1.

Genes: WP_015510371.1, ECBG_RS0109465, ECBG_RS0111125, ECBG_RS0102520, ECBG_RS0102500, WP_015510366.1, ECBG_RS0109135, ECBG_RS0102510, ECBG_RS0103350, WP_015509571.1, ECBG_RS0108215, pta, WP_015509592.1